AGORA2 Helicobacter pylori F32: Arginine and proline metabolism
Organism: Helicobacter pylori F32
24 reactions and 33 genes.
Reactions are grouped by the subsystem they have in other AGORA2 strains.

1. 1-Pyrroline-4-hydroxy-2-carboxylate aminohydrolase (decyclizing) (1P4H2CBXLAH), EC 3.5.4.22
   1-Pyrroline-4-hydroxy-2-carboxylate + H2O + H+ ⇌ 2,5-Dioxopentanoate + Ammonium  (cytoplasm)
   Genes: HPF32_RS07200

2. 5-deoxyadenosine nuclosidase (5DOAN)
   5-Deoxyadenosine + H2O → 5-deoxyribose + Adenine  (cytoplasm)

3. N-acetylornithine carbamoyltransferase (ACOCT), EC 2.1.3.9
   N(2)-acetyl-L-ornithine + Carbamoyl phosphate → N-Acetyl-L-citrulline + phosphate  (cytoplasm)
   Genes: WP_001239864.1 or HPF32_RS04840

4. Adenosylmethionine Decarboxylase (ADMDC), EC 4.1.1.50
   S-Adenosyl-L-methionine + H+ → S-Adenosylmethioninamine + CO2  (cytoplasm)

5. amidase (AMID), EC 3.5.1.4
   4-Guanidinobutanamide + H2O → 4-Guanidinobutanoate + Ammonium  (cytoplasm)
   Genes: HPF32_RS01550

6. L-Arginine:glycine amidinotransferase (ARGAMDTR)
   4-Aminobutanoate + L-arginine ⇌ 4-Guanidinobutanoate + Ornithine  (cytoplasm)
   Genes: HPF32_RS07145 or WP_001155149.1

7. ornithine transaminase (ORNTA), EC 2.6.1.13
   2-Oxoglutarate + Ornithine → L-Glutamate 5-semialdehyde + L-glutamate  (cytoplasm)

8. amidase (AMID2), EC 3.5.1.4
   H2O + 2-Phenylacetamide → Ammonium + phenylacetate  (cytoplasm)
   Genes: HPF32_RS01550

9. amidase (AMID4), EC 3.5.1.4
   Acetamide + H2O → Acetate + Ammonium  (cytoplasm)
   Genes: HPF32_RS01550

10. amidase (AMID5), EC 3.5.1.4
   Acrylamide + H2O → acrylate + Ammonium  (cytoplasm)
   Genes: HPF32_RS01550

11. arginine decarboxylase (ARGDC), EC 4.1.1.19
   L-arginine + H+ → agmatinium(2+) + CO2  (cytoplasm)
   Genes: HPF32_RS01915 or WP_001158555.1

12. Agmantine deiminase (AGMD), EC 3.5.3.12
   agmatinium(2+) + H2O → N-Carbamoylputrescine + Ammonium  (cytoplasm)
   Genes: HPF32_RS06550 or HPF32_RS00320 or WP_000827252.1

13. Creatinine iminohydrolase (CRTNIH)
   creatinine + H2O + H+ ⇌ N-Methylhydantoin + Ammonium  (cytoplasm)
   Genes: HPF32_RS03955 or WP_000825039.1 or HPF32_RS03945

14. L-Erythro-4-Hydroxyglutamate:2-Oxoglutarate Aminotransferase (EHGLAT), EC 2.6.1.1
   2-Oxoglutarate + erythro-4-hydroxy-L-glutamate(1-) → 4-hydroxy-2-oxoglutarate(2-) + L-glutamate  (cytoplasm)
   Genes: HPF32_RS03355 or WP_000122472.1

15. 2-dehydro-3-deoxy-phosphogluconate aldolase (DDPGA), EC 4.1.2.14
   4-hydroxy-2-oxoglutarate(2-) ⇌ glyoxylate + Pyruvate  (cytoplasm)
   Genes: (HPF32_RS05310 and HPF32_RS05310) or HPF32_RS05310

16. gamma-glutamyl-gamma aminobutyric acid dehydrogenase (GGGABADr), EC 1.2.1.-
   gamma-glutamyl-gamma-butyraldehyde + H2O + NADP+ ⇌ gamma-glutamyl-gamma aminobutyric acid + 2 H+ + NADPH  (cytoplasm)
   Genes: HPF32_RS05755 or WP_000860814.1

17. Gamma-glutamyl-gamma aminobutyric acid dehydrogenase, NAD (GGGABARr), EC 1.2.1.-
   gamma-glutamyl-gamma-butyraldehyde + H2O + NAD+ ⇌ gamma-glutamyl-gamma aminobutyric acid + 2 H+ + NADH  (cytoplasm)
   Genes: WP_000860814.1 or HPF32_RS05755

18. Glutathionylspermidine synthetase (GSPMDS), EC 6.3.1.8
   ATP + Reduced glutathione + Spermidine → ADP + Glutathionylspermidine + H+ + phosphate  (cytoplasm)
   Genes: WP_001196096.1

19. methylthioadenosine nucleosidase (MTAN), EC 3.2.2.16
   5-Methylthioadenosine + H2O → 5-Methylthio-D-ribose + Adenine  (cytoplasm)

20. L-ProlineNADP+ 5-oxidoreductase (P5CRyr), EC 1.5.1.2
   NADP+ + L-proline ⇌ 1-Pyrroline-5-carboxylate + 2 H+ + NADPH  (cytoplasm)
   Genes: WP_000404537.1 or HPF32_RS05605

21. L-ProlineNAD+ 5-Oxidoreductase (PRO1x), EC 1.5.1.2, 1.5.99.8
   NAD+ + L-proline → 1-Pyrroline-5-carboxylate + 2 H+ + NADH  (cytoplasm)
   Genes: HPF32_RS05605 or WP_000404537.1

22. Proline Dehydrogenase (PROD2), EC 1.5.-.-, 1.5.99.8
   FAD + L-proline → 1-Pyrroline-5-carboxylate + FADH2 + H+  (cytoplasm)
   Genes: HPF32_RS00340

23. Proline dehydrogenase (trans-4-Hydroxy-L-proline) (PROD3), EC 1.5.99.8
   trans-4-hydroxy-L-proline + FAD ⇌ L-1-Pyrroline-3-hydroxy-5-carboxylate + FADH2 + H+  (cytoplasm)
   Genes: HPF32_RS00340

24. urease (UREA), EC 3.5.1.5
   H2O + 2 H+ + Urea → CO2 + 2 Ammonium  (cytoplasm)
   Genes: (HPF32_RS00430 and HPF32_RS00435 and HPF32_RS00435) or ((WP_000843203.1 or HPF32_RS00410) and HPF32_RS00400 and (ureG [WP_000238747.1] or HPF32_RS00405) and (WP_000583074.1 or HPF32_RS00415)) or HPF32_RS03725

Genes: HPF32_RS07200, WP_001239864.1, HPF32_RS04840, HPF32_RS06550, HPF32_RS00320, WP_000827252.1, HPF32_RS01550, HPF32_RS07145, WP_001155149.1, HPF32_RS01915, WP_001158555.1, HPF32_RS03955, WP_000825039.1, HPF32_RS03945, HPF32_RS05310, HPF32_RS03355, WP_000122472.1, HPF32_RS05755, WP_000860814.1, WP_001196096.1, WP_000404537.1, HPF32_RS05605, HPF32_RS00340, HPF32_RS00430, HPF32_RS00435, WP_000843203.1, HPF32_RS00410, HPF32_RS00400, ureG, HPF32_RS00405, WP_000583074.1, HPF32_RS00415, HPF32_RS03725